A KEGG organism pathway
Organism: Marinobacter sp. CA1 (Prokaryotes > Bacteria > other Gammaproteobacteria > Marinobacter)
Projected from a reference pathway through KEGG orthologs, so not all of it need apply to this organism.
Only part of this genome's gene assignments is listed here. (part 2 of 5)

## Reaction sequence 9
Step 1: D-Fructose 6-phosphate <=> D-Glucosamine 6-phosphate. L-Glutamine + D-Fructose 6-phosphate <=> L-Glutamate + D-Glucosamine 6-phosphate (R00768, EC 2.6.1.16). Catalysed by glutamine---fructose-6-phosphate transaminase (isomerizing): glmS (J2887_20775).
Step 2: D-Glucosamine 6-phosphate <=> alpha-D-Glucosamine 1-phosphate. alpha-D-Glucosamine 1-phosphate <=> D-Glucosamine 6-phosphate (R02060, EC 5.4.2.10). Catalysed by phosphoglucosamine mutase: glmM (J2887_03040).
Step 3: alpha-D-Glucosamine 1-phosphate <=> N-Acetyl-alpha-D-glucosamine 1-phosphate. Acetyl-CoA + alpha-D-Glucosamine 1-phosphate <=> CoA + N-Acetyl-alpha-D-glucosamine 1-phosphate (R05332, EC 2.3.1.157). Catalysed by bifunctional UDP-N-acetylglucosamine pyrophosphorylase / glucosamine-1-phosphate N-acetyltransferase: glmU (J2887_20770).
Step 4: N-Acetyl-alpha-D-glucosamine 1-phosphate <=> UDP-N-acetyl-alpha-D-glucosamine. UTP + N-Acetyl-alpha-D-glucosamine 1-phosphate <=> Diphosphate + UDP-N-acetyl-alpha-D-glucosamine (R00416, EC 2.7.7.23). Catalysed by bifunctional UDP-N-acetylglucosamine pyrophosphorylase / glucosamine-1-phosphate N-acetyltransferase: glmU.
Step 5: UDP-N-acetyl-alpha-D-glucosamine <=> UDP-N-acetyl-3-(1-carboxyvinyl)-D-glucosamine. Phosphoenolpyruvate + UDP-N-acetyl-alpha-D-glucosamine <=> UDP-N-acetyl-3-(1-carboxyvinyl)-D-glucosamine + Orthophosphate (R00660, EC 2.5.1.7). Catalysed by UDP-N-acetylglucosamine 1-carboxyvinyltransferase: murA (J2887_14275).
Step 6: UDP-N-acetyl-3-(1-carboxyvinyl)-D-glucosamine <=> UDP-N-acetylmuramate. UDP-N-acetylmuramate + NAD+ <=> UDP-N-acetyl-3-(1-carboxyvinyl)-D-glucosamine + NADH + H+ (R03191, EC 1.3.1.98). Catalysed by UDP-N-acetylmuramate dehydrogenase: murB (J2887_09145). Alternatively: UDP-N-acetylmuramate + NADP+ <=> UDP-N-acetyl-3-(1-carboxyvinyl)-D-glucosamine + NADPH + H+ (R03192, EC 1.3.1.98). Catalysed by UDP-N-acetylmuramate dehydrogenase: murB.

## Reaction sequence 10 (genes listed for only part of it)
Step 1: Oxaloacetate + Propanoyl-CoA <=> 2-Methylcitrate. 2-Methylcitrate + CoA <=> Propanoyl-CoA + Oxaloacetate + H2O (R00931, EC 2.3.3.5). Catalysed by 2-methylcitrate synthase: prpC (J2887_11265).
Step 2: 2-Methylcitrate <=> 2-Methyl-trans-aconitate. 2-Methylcitrate <=> 2-Methyl-trans-aconitate + H2O (R11263, EC 4.2.1.117). Catalysed by 2-methylcitrate dehydratase (2-methyl-trans-aconitate forming): acnD (J2887_11260).
Step 3: 2-Methyl-trans-aconitate <=> (Z)-But-2-ene-1,2,3-tricarboxylate (R11264, EC 5.3.3.-). Catalysed by 2-methylaconitate isomerase: prpF (J2887_11255).
Step 4: (Z)-But-2-ene-1,2,3-tricarboxylate <=> (2S,3R)-3-Hydroxybutane-1,2,3-tricarboxylate. (2S,3R)-3-Hydroxybutane-1,2,3-tricarboxylate <=> (Z)-But-2-ene-1,2,3-tricarboxylate + H2O (R04425, EC 4.2.1.99). Catalysed by aconitate hydratase A / 2-methylisocitrate dehydratase: acnA (J2887_18940).
Step 5: (2S,3R)-3-Hydroxybutane-1,2,3-tricarboxylate <=> Succinate. (2S,3R)-3-Hydroxybutane-1,2,3-tricarboxylate <=> Pyruvate + Succinate (R00409, EC 4.1.3.30). Catalysed by methylisocitrate lyase: prpB (J2887_11270).
Step 6: Succinate <=> Fumarate. Quinone + Succinate <=> Hydroquinone + Fumarate (R02164, EC 1.3.5.1). Catalysed by succinate dehydrogenase flavoprotein subunit: J2887_11980; succinate dehydrogenase cytochrome b subunit: sdhC (J2887_11990); succinate dehydrogenase membrane anchor subunit: sdhD (J2887_11985).
Step 7: Fumarate <=> (S)-Malate. (S)-Malate <=> Fumarate + H2O (R01082, EC 4.2.1.2). Catalysed by fumarate hydratase, class II: J2887_20230.
Step 8: (S)-Malate <=> Oxaloacetate. Reaction R00342 or R00361.

## Reaction sequence 11 (genes listed for only part of it)
Step 1: Chorismate <=> 4-Hydroxybenzoate. Reaction R01302.
Step 2: 4-Hydroxybenzoate + all-trans-Polyprenyl diphosphate <=> 4-Hydroxy-3-polyprenylbenzoate. all-trans-Polyprenyl diphosphate + 4-Hydroxybenzoate <=> 4-Hydroxy-3-polyprenylbenzoate + Diphosphate (R05000, EC 2.5.1.39). Catalysed by 4-hydroxybenzoate polyprenyltransferase: ubiA (J2887_01690).
Step 3: 4-Hydroxy-3-polyprenylbenzoate <=> 2-Polyprenylphenol. 2-Polyprenylphenol + CO2 <=> 4-Hydroxy-3-polyprenylbenzoate (R04985, EC 4.1.1.98). Catalysed by 4-hydroxy-3-polyprenylbenzoate decarboxylase: ubiD (J2887_01255).
Step 4: 2-Polyprenylphenol <=> 2-Polyprenyl-6-hydroxyphenol. Reaction R08768.
Step 5: 2-Polyprenyl-6-hydroxyphenol <=> 2-Polyprenyl-6-methoxyphenol. 2-Polyprenyl-6-hydroxyphenol + S-Adenosyl-L-methionine <=> 2-Polyprenyl-6-methoxyphenol + S-Adenosyl-L-homocysteine (R08769, EC 2.1.1.222). Catalysed by 2-polyprenyl-6-hydroxyphenyl methylase / 3-demethylubiquinone-9 3-methyltransferase: ubiG (J2887_13410).
Step 6: 2-Polyprenyl-6-methoxyphenol <=> 2-Methoxy-6-all-trans-polyprenyl-1,4-benzoquinol. 2-Polyprenyl-6-methoxyphenol + Oxygen <=> 2-Methoxy-6-all-trans-polyprenyl-1,4-benzoquinol + H2O (R12658, EC 1.14.13.-). Catalysed by 2-octaprenyl-6-methoxyphenol hydroxylase: ubiH (J2887_17810).
Step 7: 2-Methoxy-6-all-trans-polyprenyl-1,4-benzoquinol <=> 5-Methoxy-2-methyl-3-(all-trans-polyprenyl)benzene-1,4-diol. S-Adenosyl-L-methionine + 2-Methoxy-6-all-trans-polyprenyl-1,4-benzoquinol <=> S-Adenosyl-L-homocysteine + 5-Methoxy-2-methyl-3-(all-trans-polyprenyl)benzene-1,4-diol (R09737, EC 2.1.1.201). Catalysed by demethylmenaquinone methyltransferase / 2-methoxy-6-polyprenyl-1,4-benzoquinol methylase: ubiE (J2887_17750).
Step 8: 5-Methoxy-2-methyl-3-(all-trans-polyprenyl)benzene-1,4-diol <=> 3-Demethylubiquinol. Reaction R12067.
Step 9: 3-Demethylubiquinol <=> Ubiquinol. S-Adenosyl-L-methionine + 3-Demethylubiquinol <=> S-Adenosyl-L-homocysteine + Ubiquinol (R12657, EC 2.1.1.64). Catalysed by 2-polyprenyl-6-hydroxyphenyl methylase / 3-demethylubiquinone-9 3-methyltransferase: ubiG.

## Reaction sequence 12 (genes listed for only part of it)
Step 1: Cob(II)yrinate a,c diamide <=> Adenosyl cobyrinate a,c diamide. 2 ATP + 2 Cob(II)yrinate a,c diamide + [Reduced NADPH---hemoprotein reductase] <=> 2 Triphosphate + 2 Adenosyl cobyrinate a,c diamide + [Oxidized NADPH---hemoprotein reductase] (R12184, EC 2.5.1.17). Catalysed by cob(I)alamin adenosyltransferase: cobO (J2887_00350).
Step 2: Adenosyl cobyrinate a,c diamide <=> Adenosyl cobyrinate hexaamide. Reaction R05225.
Step 3: Adenosyl cobyrinate hexaamide <=> Adenosyl cobinamide. Reaction R07302.
Step 4: Adenosyl cobinamide <=> Adenosyl cobinamide phosphate. Adenosyl cobinamide + ATP <=> Adenosyl cobinamide phosphate + ADP (R05221, EC 2.7.1.156). Catalysed by adenosylcobinamide kinase / adenosylcobinamide-phosphate guanylyltransferase: cobU (J2887_00280). Alternatively: Adenosyl cobinamide + GTP <=> Adenosyl cobinamide phosphate + GDP (R06558, EC 2.7.1.156). Catalysed by adenosylcobinamide kinase / adenosylcobinamide-phosphate guanylyltransferase: cobU.
Step 5: Adenosyl cobinamide phosphate <=> Adenosine-GDP-cobinamide. Adenosyl cobinamide phosphate + GTP <=> Adenosine-GDP-cobinamide + Diphosphate (R05222, EC 2.7.7.62). Catalysed by adenosylcobinamide kinase / adenosylcobinamide-phosphate guanylyltransferase: cobU.
Step 6: New starting compound: Dimethylbenzimidazole <=> N1-(5-Phospho-alpha-D-ribosyl)-5,6-dimethylbenzimidazole. Nicotinate D-ribonucleotide + Dimethylbenzimidazole <=> Nicotinate + N1-(5-Phospho-alpha-D-ribosyl)-5,6-dimethylbenzimidazole + H+ (R04148, EC 2.4.2.21). Catalysed by nicotinate-nucleotide--dimethylbenzimidazole phosphoribosyltransferase: cobT (J2887_00310).
Step 7: N1-(5-Phospho-alpha-D-ribosyl)-5,6-dimethylbenzimidazole <=> alpha-Ribazole. Reaction R04594.
Step 8: Adenosine-GDP-cobinamide + alpha-Ribazole <=> Cobamide coenzyme. Cobamide coenzyme + GMP <=> Adenosine-GDP-cobinamide + alpha-Ribazole (R05223, EC 2.7.8.26). Catalysed by adenosylcobinamide-GDP ribazoletransferase: cobS (J2887_00410).

## Reaction sequence 13 (genes listed for only part of it)
Step 1: Phosphoenolpyruvate + D-Erythrose 4-phosphate <=> 2-Dehydro-3-deoxy-D-arabino-heptonate 7-phosphate. Phosphoenolpyruvate + D-Erythrose 4-phosphate + H2O <=> 2-Dehydro-3-deoxy-D-arabino-heptonate 7-phosphate + Orthophosphate (R01826, EC 2.5.1.54). Catalysed by 3-deoxy-7-phosphoheptulonate synthase: J2887_02495.
Step 2: 2-Dehydro-3-deoxy-D-arabino-heptonate 7-phosphate <=> 3-Dehydroquinate. 2-Dehydro-3-deoxy-D-arabino-heptonate 7-phosphate <=> 3-Dehydroquinate + Orthophosphate (R03083, EC 4.2.3.4). Catalysed by 3-dehydroquinate synthase: aroB (J2887_17210).
Step 3: 3-Dehydroquinate <=> 3-Dehydroshikimate. 3-Dehydroquinate <=> 3-Dehydroshikimate + H2O (R03084, EC 4.2.1.10). Catalysed by 3-dehydroquinate dehydratase II: aroQ (J2887_02760).
Step 4: 3-Dehydroshikimate <=> Shikimate. Shikimate + NADP+ <=> 3-Dehydroshikimate + NADPH + H+ (R02413, EC 1.1.1.25). Catalysed by shikimate dehydrogenase: aroE (J2887_20530).
Step 5: Shikimate <=> Shikimate 3-phosphate. Reaction R02412.
Step 6: Shikimate 3-phosphate <=> 5-O-(1-Carboxyvinyl)-3-phosphoshikimate. Reaction R03460.
Step 7: 5-O-(1-Carboxyvinyl)-3-phosphoshikimate <=> Chorismate. 5-O-(1-Carboxyvinyl)-3-phosphoshikimate <=> Chorismate + Orthophosphate (R01714, EC 4.2.3.5). Catalysed by chorismate synthase: aroC (J2887_10825).

## Reaction sequence 14
Step 1: UMP <=> UDP. ATP + UMP <=> ADP + UDP (R00158, EC 2.7.4.22). Catalysed by uridylate kinase: pyrH (J2887_07725).
Step 2: UDP <=> UTP. ATP + UDP <=> ADP + UTP (R00156, EC 2.7.4.6). Catalysed by nucleoside-diphosphate kinase: ndk (J2887_12185).
Step 3: UTP <=> CTP. ATP + UTP + Ammonia <=> ADP + Orthophosphate + CTP (R00571, EC 6.3.4.2). Catalysed by CTP synthase: J2887_13175. Alternatively: ATP + UTP + L-Glutamine + H2O <=> ADP + Orthophosphate + CTP + L-Glutamate (R00573, EC 6.3.4.2). Catalysed by CTP synthase: J2887_13175.
Step 4: CTP <=> CDP. ATP + CDP <=> ADP + CTP (R00570, EC 2.7.4.6). Catalysed by nucleoside-diphosphate kinase: ndk.

## Reaction sequence 15
Step 1: D-Fructose 6-phosphate + D-Glyceraldehyde 3-phosphate <=> D-Erythrose 4-phosphate + D-Xylulose 5-phosphate (R01067, EC 2.2.1.1). Catalysed by transketolase: tkt (J2887_04715).
Step 2: D-Erythrose 4-phosphate + D-Fructose 6-phosphate <=> Sedoheptulose 7-phosphate + D-Glyceraldehyde 3-phosphate. Sedoheptulose 7-phosphate + D-Glyceraldehyde 3-phosphate <=> D-Erythrose 4-phosphate + D-Fructose 6-phosphate (R08575, EC 2.2.1.2). Catalysed by transaldolase: tal (J2887_08345).
Step 3: Sedoheptulose 7-phosphate + D-Glyceraldehyde 3-phosphate <=> D-Ribose 5-phosphate + D-Xylulose 5-phosphate (R01641, EC 2.2.1.1). Catalysed by transketolase: tkt.
Step 4: D-Xylulose 5-phosphate <=> D-Ribulose 5-phosphate. D-Ribulose 5-phosphate <=> D-Xylulose 5-phosphate (R01529, EC 5.1.3.1). Catalysed by ribulose-phosphate 3-epimerase: rpe (J2887_02350).
Step 5: D-Ribulose 5-phosphate <=> D-Ribose 5-phosphate. D-Ribose 5-phosphate <=> D-Ribulose 5-phosphate (R01056, EC 5.3.1.6). Catalysed by ribose 5-phosphate isomerase A: rpiA (J2887_17880).

## Reaction sequence 16 (genes listed for only part of it)
Step 1: Malonyl-[acyl-carrier protein] <=> Malonyl-[acp] methyl ester. S-Adenosyl-L-methionine + Malonyl-[acyl-carrier protein] <=> S-Adenosyl-L-homocysteine + Malonyl-[acp] methyl ester (R09543, EC 2.1.1.197). Catalysed by malonyl-CoA O-methyltransferase: bioC (J2887_07405).
Step 2: Malonyl-[acp] methyl ester <=> 3-Ketoglutaryl-[acp] methyl ester. Malonyl-[acp] methyl ester + Malonyl-[acyl-carrier protein] <=> 3-Ketoglutaryl-[acp] methyl ester + CO2 + Acyl-carrier protein (R10115, EC 2.3.1.179, 2.3.1.41). Catalysed by 3-oxoacyl-[acyl-carrier-protein] synthase I: fabB; 3-oxoacyl-[acyl-carrier-protein] synthase II: fabF.
Step 3: 3-Ketoglutaryl-[acp] methyl ester <=> 3-Hydroxyglutaryl-[acp] methyl ester. Reaction R10116.
Step 4: 3-Hydroxyglutaryl-[acp] methyl ester <=> Enoylglutaryl-[acp] methyl ester. 3-Hydroxyglutaryl-[acp] methyl ester <=> Enoylglutaryl-[acp] methyl ester + H2O (R10117, EC 4.2.1.59). Catalysed by 3-hydroxyacyl-[acyl-carrier-protein] dehydratase: fabZ.
Step 5: Enoylglutaryl-[acp] methyl ester <=> Glutaryl-[acp] methyl ester. Reaction R10118.
Step 6: Glutaryl-[acp] methyl ester <=> 3-Ketopimeloyl-[acp] methyl ester. Glutaryl-[acp] methyl ester + Malonyl-[acyl-carrier protein] <=> 3-Ketopimeloyl-[acp] methyl ester + CO2 + Acyl-carrier protein (R10119, EC 2.3.1.179, 2.3.1.41). Catalysed by 3-oxoacyl-[acyl-carrier-protein] synthase I: fabB; 3-oxoacyl-[acyl-carrier-protein] synthase II: fabF.
Step 7: 3-Ketopimeloyl-[acp] methyl ester <=> 3-Hydroxypimeloyl-[acp] methyl ester. Reaction R10120.
Step 8: 3-Hydroxypimeloyl-[acp] methyl ester <=> Enoylpimeloyl-[acp] methyl ester. 3-Hydroxypimeloyl-[acp] methyl ester <=> Enoylpimeloyl-[acp] methyl ester + H2O (R10121, EC 4.2.1.59). Catalysed by 3-hydroxyacyl-[acyl-carrier-protein] dehydratase: fabZ.
Step 9: Enoylpimeloyl-[acp] methyl ester <=> Pimeloyl-[acyl-carrier protein] methyl ester. Reaction R10122.
Step 10: Pimeloyl-[acyl-carrier protein] methyl ester <=> Pimeloyl-[acyl-carrier protein]. Reaction R09725.

## Reaction sequence 17 (genes listed for only part of it)
Step 1: L-Aspartate <=> 4-Phospho-L-aspartate. Reaction R00480 (J2887_19785), as in step 1 of reaction sequence 5.
Step 2: 4-Phospho-L-aspartate <=> L-Aspartate 4-semialdehyde. Reaction R02291 (asd), as in step 2 of reaction sequence 5.
Step 3: L-Aspartate 4-semialdehyde <=> L-2,4-Diaminobutanoate. L-Glutamate + L-Aspartate 4-semialdehyde <=> 2-Oxoglutarate + L-2,4-Diaminobutanoate (R06977, EC 2.6.1.76). Catalysed by diaminobutyrate-2-oxoglutarate transaminase: ectB (J2887_19790).
Step 4: L-2,4-Diaminobutanoate <=> N(gamma)-Acetyldiaminobutyrate. L-2,4-Diaminobutanoate + Acetyl-CoA <=> N(gamma)-Acetyldiaminobutyrate + CoA (R06978, EC 2.3.1.178). Catalysed by L-2,4-diaminobutyric acid acetyltransferase: ectA (J2887_19795).
Step 5: N(gamma)-Acetyldiaminobutyrate <=> Ectoine. Reaction R06979.

## Reaction sequence 18
Step 1: Tetrahydrofolate <=> 5,10-Methylenetetrahydrofolate. 5,10-Methylenetetrahydrofolate + Glycine + H2O <=> Tetrahydrofolate + L-Serine (R00945, EC 2.1.2.1). Catalysed by glycine hydroxymethyltransferase: J2887_00985.
Step 2: 5,10-Methylenetetrahydrofolate <=> 5,10-Methenyltetrahydrofolate. 5,10-Methylenetetrahydrofolate + NADP+ <=> 5,10-Methenyltetrahydrofolate + NADPH (R01220, EC 1.5.1.5). Catalysed by methylenetetrahydrofolate dehydrogenase (NADP+) / methenyltetrahydrofolate cyclohydrolase: folD (J2887_11395).
Step 3: 5,10-Methenyltetrahydrofolate <=> 10-Formyltetrahydrofolate. 5,10-Methenyltetrahydrofolate + H2O <=> 10-Formyltetrahydrofolate + H+ (R01655, EC 3.5.4.9). Catalysed by methylenetetrahydrofolate dehydrogenase (NADP+) / methenyltetrahydrofolate cyclohydrolase: folD.
Step 4: 10-Formyltetrahydrofolate <=> Tetrahydrofolate. Tetrahydrofolate + Formate + ATP <=> ADP + Orthophosphate + 10-Formyltetrahydrofolate (R00943, EC 6.3.4.3). Catalysed by formate--tetrahydrofolate ligase: J2887_16360.

## Reaction sequence 19 (genes listed for only part of it)
Step 1: Oxaloacetate + Acetyl-CoA <=> Citrate. Citrate + CoA <=> Acetyl-CoA + H2O + Oxaloacetate (R00351, EC 2.3.3.1, 2.3.3.5). Catalysed by citrate synthase: gltA (J2887_11995); 2-methylcitrate synthase: prpC.
Step 2: Citrate <=> Isocitrate. Citrate <=> cis-Aconitate + H2O (R01325, EC 4.2.1.3). Catalysed by aconitate hydratase A / 2-methylisocitrate dehydratase: acnA. Then: Isocitrate <=> cis-Aconitate + H2O (R01900, EC 4.2.1.3). Catalysed by aconitate hydratase A / 2-methylisocitrate dehydratase: acnA. Alternatively: Citrate <=> Isocitrate (R01324, EC 4.2.1.3). Catalysed by aconitate hydratase A / 2-methylisocitrate dehydratase: acnA.
Step 3: Isocitrate <=> 2-Oxoglutarate. Reaction R01899 then R00268 or R00267 or R00709.

## Reaction sequence 20 (genes listed for only part of it)
Step 1: Glycerone phosphate <=> D-Glyceraldehyde 3-phosphate. D-Glyceraldehyde 3-phosphate <=> Glycerone phosphate (R01015, EC 5.3.1.1). Catalysed by triosephosphate isomerase (TIM): J2887_03045.
Step 2: D-Glyceraldehyde 3-phosphate <=> 3-Phospho-D-glyceroyl phosphate. D-Glyceraldehyde 3-phosphate + Orthophosphate + NAD+ <=> 3-Phospho-D-glyceroyl phosphate + NADH + H+ (R01061, EC 1.2.1.12). Catalysed by glyceraldehyde 3-phosphate dehydrogenase (phosphorylating): J2887_08280.
Step 3: 3-Phospho-D-glyceroyl phosphate <=> 3-Phospho-D-glycerate. Reaction R01512.
Step 4: 3-Phospho-D-glycerate <=> 2-Phospho-D-glycerate. Reaction R01518.
Step 5: 2-Phospho-D-glycerate <=> Phosphoenolpyruvate. 2-Phospho-D-glycerate <=> Phosphoenolpyruvate + H2O (R00658, EC 4.2.1.11). Catalysed by enolase 1/2/3: eno (J2887_13165).
Step 6: Phosphoenolpyruvate <=> Pyruvate. ATP + Pyruvate <=> ADP + Phosphoenolpyruvate (R00200, EC 2.7.1.40). Catalysed by pyruvate kinase: pyk (J2887_12470).

## Reaction sequence 21 (genes listed for only part of it)
Step 1: Pimeloyl-[acyl-carrier protein] <=> 8-Amino-7-oxononanoate. Pimeloyl-[acyl-carrier protein] + L-Alanine <=> 8-Amino-7-oxononanoate + Acyl-carrier protein + CO2 (R10124, EC 2.3.1.47). Catalysed by 8-amino-7-oxononanoate synthase: bioF (J2887_07395).
Step 2: New starting compound: Pimeloyl-CoA <=> 8-Amino-7-oxononanoate. Pimeloyl-CoA + L-Alanine <=> 8-Amino-7-oxononanoate + CoA + CO2 (R03210, EC 2.3.1.47). Catalysed by 8-amino-7-oxononanoate synthase: bioF.
Step 3: 8-Amino-7-oxononanoate <=> 7,8-Diaminononanoate. Reaction R03231.
Step 4: 7,8-Diaminononanoate <=> Dethiobiotin. ATP + 7,8-Diaminononanoate + CO2 <=> ADP + Orthophosphate + Dethiobiotin (R03182, EC 6.3.3.3). Catalysed by dethiobiotin synthetase: bioD (J2887_07410).
Step 5: Dethiobiotin <=> Biotin. Dethiobiotin + Sulfur donor + 2 S-Adenosyl-L-methionine + 2 e- + 2 H+ <=> Biotin + 2 L-Methionine + 2 5'-Deoxyadenosine (R01078, EC 2.8.1.6). Catalysed by biotin synthase: bioB (J2887_07390).

## Reaction sequence 22
Step 1: 3-Methyl-2-oxobutanoic acid + Acetyl-CoA <=> alpha-Isopropylmalate. alpha-Isopropylmalate + CoA <=> Acetyl-CoA + 3-Methyl-2-oxobutanoic acid + H2O (R01213, EC 2.3.3.13). Catalysed by 2-isopropylmalate synthase: J2887_09170.
Step 2: alpha-Isopropylmalate => (2R,3S)-3-Isopropylmalate. alpha-Isopropylmalate <=> 2-Isopropylmaleate + H2O (R03968, EC 4.2.1.33). Catalysed by 3-isopropylmalate/(R)-2-methylmalate dehydratase large subunit: leuC (J2887_10805); 3-isopropylmalate/(R)-2-methylmalate dehydratase small subunit: leuD (J2887_10800). Then: (2R,3S)-3-Isopropylmalate <=> 2-Isopropylmaleate + H2O (R04001, EC 4.2.1.33). Catalysed by 3-isopropylmalate/(R)-2-methylmalate dehydratase large subunit: leuC; 3-isopropylmalate/(R)-2-methylmalate dehydratase small subunit: leuD.
Step 3: (2R,3S)-3-Isopropylmalate <=> 4-Methyl-2-oxopentanoate. (2R,3S)-3-Isopropylmalate + NAD+ <=> (2S)-2-Isopropyl-3-oxosuccinate + NADH + H+ (R04426, EC 1.1.1.85). Catalysed by 3-isopropylmalate dehydrogenase: leuB (J2887_10795). Then: 4-Methyl-2-oxopentanoate + CO2 <=> (2S)-2-Isopropyl-3-oxosuccinate (R01652). Non-enzymatic.

## Reaction sequence 23 (genes listed for only part of it)
Step 1: L-Arginine <=> N2-Succinyl-L-arginine. Reaction R00832.
Step 2: N2-Succinyl-L-arginine <=> N2-Succinyl-L-ornithine. N2-Succinyl-L-arginine + 2 H2O <=> N2-Succinyl-L-ornithine + CO2 + 2 Ammonia (R04189, EC 3.5.3.23). Catalysed by succinylarginine dihydrolase: astB (J2887_03225).
Step 3: N2-Succinyl-L-ornithine <=> N-Succinyl-L-glutamate 5-semialdehyde. N2-Succinyl-L-ornithine + 2-Oxoglutarate <=> N-Succinyl-L-glutamate 5-semialdehyde + L-Glutamate (R04217, EC 2.6.1.81). Catalysed by succinylornithine aminotransferase: J2887_03205.
Step 4: N-Succinyl-L-glutamate 5-semialdehyde <=> N-Succinyl-L-glutamate. N-Succinyl-L-glutamate 5-semialdehyde + NAD+ + H2O <=> N-Succinyl-L-glutamate + NADH + H+ (R05049, EC 1.2.1.71). Catalysed by succinylglutamic semialdehyde dehydrogenase: astD (J2887_03220).
Step 5: N-Succinyl-L-glutamate <=> L-Glutamate. N-Succinyl-L-glutamate + H2O <=> L-Glutamate + Succinate (R00411, EC 3.5.1.96). Catalysed by succinylglutamate desuccinylase: astE (J2887_03245).

## Reaction sequence 24
Step 1: Octanoyl-[acp] <=> [Lipoyl-carrier protein E2]-N6-octanoyl-L-lysine. Octanoyl-[acp] + Lipoyl-carrier protein E2 <=> [Lipoyl-carrier protein E2]-N6-octanoyl-L-lysine + Acyl-carrier protein (R12427, EC 2.3.1.181). Catalysed by lipoyl(octanoyl) transferase: lipB (J2887_16550).
Step 2: [Lipoyl-carrier protein E2]-N6-octanoyl-L-lysine <=> Enzyme N6-(dihydrolipoyl)lysine. [Lipoyl-carrier protein E2]-N6-octanoyl-L-lysine + [Fe-S] cluster scaffold protein carrying a [4Fe-4S]2+ cluster + 2 S-Adenosyl-L-methionine + 2 Reduced [2Fe-2S] ferredoxin + 8 H+ <=> Enzyme N6-(dihydrolipoyl)lysine + [Fe-S] cluster scaffold protein + 2 Hydrogen sulfide + 4 Fe2+ + 2 L-Methionine + 2 5'-Deoxyadenosine + 2 Oxidized [2Fe-2S] ferredoxin (R12423, EC 2.8.1.8). Catalysed by lipoyl synthase: lipA (J2887_16390).
Step 3: From the substrate of step 1: Octanoyl-[acp] <=> [Glycine cleavage system H]-N6-octanoyl-L-lysine. Octanoyl-[acp] + Glycine cleavage system H <=> [Glycine cleavage system H]-N6-octanoyl-L-lysine + Acyl-carrier protein (R12428, EC 2.3.1.181). Catalysed by lipoyl(octanoyl) transferase: lipB.
Step 4: [Glycine cleavage system H]-N6-octanoyl-L-lysine <=> Dihydrolipoylprotein. [Glycine cleavage system H]-N6-octanoyl-L-lysine + [Fe-S] cluster scaffold protein carrying a [4Fe-4S]2+ cluster + 2 S-Adenosyl-L-methionine + 2 Reduced [2Fe-2S] ferredoxin + 8 H+ <=> Dihydrolipoylprotein + [Fe-S] cluster scaffold protein + 2 Hydrogen sulfide + 4 Fe2+ + 2 L-Methionine + 2 5'-Deoxyadenosine + 2 Oxidized [2Fe-2S] ferredoxin (R12424, EC 2.8.1.8). Catalysed by lipoyl synthase: lipA.

## Reaction sequence 25 (genes listed for only part of it)
Step 1: UDP <=> dUDP. Reaction R02018.
Step 2: dUDP <=> dUTP. ATP + dUDP <=> ADP + dUTP (R02331, EC 2.7.4.6). Catalysed by nucleoside-diphosphate kinase: ndk.
Step 3: dUTP <=> dUMP. dUTP + H2O <=> dUMP + Diphosphate (R02100, EC 3.6.1.23). Catalysed by dUTP diphosphatase: dut (J2887_02045).
Step 4: dUMP <=> dTMP. Reaction R02101 or R06613.
Step 5: dTMP <=> dTDP. ATP + dTMP <=> ADP + dTDP (R02094, EC 2.7.4.9). Catalysed by dTMP kinase: J2887_08685.
Step 6: dTDP <=> dTTP. ATP + dTDP <=> ADP + dTTP (R02093, EC 2.7.4.6). Catalysed by nucleoside-diphosphate kinase: ndk.

## Reaction sequence 26
Step 1: 3-Phospho-D-glycerate <=> 3-Phosphonooxypyruvate. 3-Phospho-D-glycerate + NAD+ <=> 3-Phosphonooxypyruvate + NADH + H+ (R01513, EC 1.1.1.95). Catalysed by D-3-phosphoglycerate dehydrogenase / 2-oxoglutarate reductase: serA (J2887_06960).
Step 2: 3-Phosphonooxypyruvate <=> O-Phospho-L-serine. O-Phospho-L-serine + 2-Oxoglutarate <=> 3-Phosphonooxypyruvate + L-Glutamate (R04173, EC 2.6.1.52). Catalysed by phosphoserine aminotransferase: serC.
Step 3: O-Phospho-L-serine <=> L-Serine. O-Phospho-L-serine + H2O <=> L-Serine + Orthophosphate (R00582, EC 3.1.3.3). Catalysed by phosphoserine phosphatase: serB (J2887_07235); phosphoserine / homoserine phosphotransferase: thrH (J2887_10890).

## Reaction sequence 27 (genes listed for only part of it)
Step 1: IMP <=> N6-(1,2-Dicarboxyethyl)-AMP. Reaction R01135.
Step 2: N6-(1,2-Dicarboxyethyl)-AMP <=> AMP. N6-(1,2-Dicarboxyethyl)-AMP <=> Fumarate + AMP (R01083, EC 4.3.2.2). Catalysed by adenylosuccinate lyase: purB.
Step 3: AMP <=> ADP. ATP + AMP <=> 2 ADP (R00127, EC 2.7.4.3). Catalysed by adenylate kinase: adk (J2887_15775).
Step 4: ADP <=> ATP. ATP + NDP <=> ADP + Nucleoside triphosphate (R00331, EC 2.7.4.6). Catalysed by nucleoside-diphosphate kinase: ndk.

## Reaction sequence 28 (genes listed for only part of it)
Step 1: Nitrate <=> Nitrite. Nitrite + Acceptor + H2O <=> Nitrate + Reduced acceptor (R00798, EC 1.7.99.-). Catalysed by nitrate reductase / nitrite oxidoreductase, beta subunit: narH (J2887_04215); assimilatory nitrate reductase catalytic subunit: J2887_19650; nitrate reductase gamma subunit: narI (J2887_04225).
Step 2: Nitrite <=> Nitric oxide. Nitric oxide + H2O + Ferricytochrome c <=> Nitrite + Ferrocytochrome c + H+ (R00783, EC 1.7.2.1). Catalysed by nitrite reductase (NO-forming) / hydroxylamine reductase: J2887_04430. Alternatively: Nitric oxide + H2O + Oxidized azurin <=> Nitrite + Reduced azurin + H+ (R00785, EC 1.7.2.1). Catalysed by nitrite reductase (NO-forming) / hydroxylamine reductase: J2887_04430.
Step 3: Nitric oxide <=> Nitrous oxide. Reaction R00294.
Step 4: Nitrous oxide <=> Nitrogen. Reaction R02804.

## Reaction sequence 29
Step 1: Choline <=> Betaine aldehyde. Choline + Acceptor <=> Betaine aldehyde + Reduced acceptor (R01025, EC 1.1.99.1). Catalysed by choline dehydrogenase: betA (J2887_21170).
Step 2: Betaine aldehyde <=> Betaine. Betaine aldehyde + NAD+ + H2O <=> Betaine + NADH + 2 H+ (R02565, EC 1.2.1.8). Catalysed by betaine-aldehyde dehydrogenase: betB (J2887_21165). Alternatively: Betaine aldehyde + NADP+ + H2O <=> Betaine + NADPH + 2 H+ (R02566, EC 1.2.1.8). Catalysed by betaine-aldehyde dehydrogenase: betB.

## Reaction sequence 30
Step 1: Nitrate <=> Nitrite. Reaction R00798 (narH, J2887_19650, narI), as in step 1 of reaction sequence 28. Alternatively: Nitrate + Hydroquinone <=> Nitrite + Quinone + H2O (R09497, EC 1.7.5.1). Catalysed by nitrate reductase / nitrite oxidoreductase, beta subunit: narH; nitrate reductase gamma subunit: narI.
Step 2: Nitrite <=> Ammonia. Ammonia + 3 NAD+ + 2 H2O <=> Nitrite + 3 NADH + 3 H+ (R00787, EC 1.7.1.15). Catalysed by nitrite reductase (NADH) small subunit: nirD (J2887_19690).

## Reaction sequence 31 (genes listed for only part of it)
Step 1: D-Ribulose 5-phosphate <=> D-Arabinose 5-phosphate. Reaction R01530.
Step 2: D-Arabinose 5-phosphate <=> 3-Deoxy-D-manno-octulosonate 8-phosphate. 3-Deoxy-D-manno-octulosonate 8-phosphate + Orthophosphate <=> Phosphoenolpyruvate + D-Arabinose 5-phosphate + H2O (R03254, EC 2.5.1.55). Catalysed by 2-dehydro-3-deoxyphosphooctonate aldolase (KDO 8-P synthase): kdsA (J2887_13170).
Step 3: 3-Deoxy-D-manno-octulosonate 8-phosphate <=> 3-Deoxy-D-manno-octulosonate. Reaction R03350.
Step 4: 3-Deoxy-D-manno-octulosonate <=> CMP-3-deoxy-D-manno-octulosonate. CTP + 3-Deoxy-D-manno-octulosonate <=> Diphosphate + CMP-3-deoxy-D-manno-octulosonate (R03351, EC 2.7.7.38). Catalysed by 3-deoxy-manno-octulosonate cytidylyltransferase (CMP-KDO synthetase): kdsB (J2887_09135).

## Reaction sequence 32 (genes listed for only part of it)
Step 1: beta-D-Glucose 6-phosphate <=> D-Glucono-1,5-lactone 6-phosphate. beta-D-Glucose 6-phosphate + NADP+ <=> D-Glucono-1,5-lactone 6-phosphate + NADPH + H+ (R02736, EC 1.1.1.363, 1.1.1.49). Catalysed by glucose-6-phosphate 1-dehydrogenase: zwf (J2887_12485).
Step 2: D-Glucono-1,5-lactone 6-phosphate <=> 6-Phospho-D-gluconate. D-Glucono-1,5-lactone 6-phosphate + H2O <=> 6-Phospho-D-gluconate (R02035, EC 3.1.1.31). Catalysed by 6-phosphogluconolactonase: pgl (J2887_12480).
Step 3: 6-Phospho-D-gluconate <=> 2-Dehydro-3-deoxy-6-phospho-D-gluconate. Reaction R02036.
Step 4: 2-Dehydro-3-deoxy-6-phospho-D-gluconate <=> D-Glyceraldehyde 3-phosphate + Pyruvate. Reaction R05605.

## Reaction sequence 33 (genes listed for only part of it)
Step 1: Phosphatidate <=> CDP-diacylglycerol. Reaction R01799.
Step 2: CDP-diacylglycerol <=> Phosphatidylserine. CDP-diacylglycerol + L-Serine <=> CMP + Phosphatidylserine (R01800, EC 2.7.8.8). Catalysed by CDP-diacylglycerol---serine O-phosphatidyltransferase: pssA (J2887_16930).
Step 3: Phosphatidylserine <=> Phosphatidylethanolamine. Phosphatidylserine <=> Phosphatidylethanolamine + CO2 (R02055, EC 4.1.1.65). Catalysed by phosphatidylserine decarboxylase: psd (J2887_07270).

## Reaction sequence 34
Step 1: L-Proline <=> (S)-1-Pyrroline-5-carboxylate. L-Proline + Quinone <=> (S)-1-Pyrroline-5-carboxylate + Hydroquinone (R01253, EC 1.5.5.2). Catalysed by RHH-type transcriptional regulator, proline utilization regulon repressor / proline dehydrogenase / delta 1-pyrroline-5-carboxylate dehydrogenase: putA (J2887_05670), putA (J2887_08695).
Step 2: (S)-1-Pyrroline-5-carboxylate <=> L-Glutamate 5-semialdehyde. L-Glutamate 5-semialdehyde <=> (S)-1-Pyrroline-5-carboxylate + H2O (R03314). Non-enzymatic.
Step 3: L-Glutamate 5-semialdehyde <=> L-Glutamate. L-Glutamate 5-semialdehyde + NADP+ + H2O <=> L-Glutamate + NADPH + H+ (R13148, EC 1.2.1.88). Catalysed by RHH-type transcriptional regulator, proline utilization regulon repressor / proline dehydrogenase / delta 1-pyrroline-5-carboxylate dehydrogenase: putA.

## Reaction sequence 35
Step 1: GTP <=> Formamidopyrimidine nucleoside triphosphate. GTP + H2O <=> Formamidopyrimidine nucleoside triphosphate (R00428, EC 3.5.4.16). Catalysed by GTP cyclohydrolase IA: folE (J2887_00100), folE (J2887_19495).

The pathway described above: Metabolic pathways - Marinobacter sp. CA1
KEGG pathway maca01100
